One subsystem of bin_101 (msysbio/microbetag), a genome-scale metabolic model of an organism or community that the file does not name: 4 reactions.
The model file names no subsystems; reactions are grouped by the subsystem or pathway that their identifiers have in BiGG, VMH, KEGG or MetaCyc, so a group may be only a fragment of its pathway.

1. DH23t
   2,3-Dihydroxybenzoate [cytosol] + H+ [cytosol] -> 2,3-dihydroxybenzoate [extracellular space]

Boundary reactions, extracellular space, leaves the system: Acetamide; Hydroxylamine.

Boundary reactions, extracellular space, both ways: Trimethylamine.

Subsystem: Transport of unknown mechanism